Path2Models BMID000000141201: Polyketide sugar unit biosynthesis
Organism: Oscillibacter valericigenes (strain DSM 18026 / NBRC 101213 / Sjm18-20)
1 reaction and 1 gene.
The model assigns no subsystems; reactions are grouped by the KEGG pathway of their KEGG reaction, so a group may be only a fragment of its pathway. Arrows are two-way because the pipeline did not curate directions.

reaction | equation | compartment | EC | gene rule | PMID
dTDPglucose 4,6-hydro-lyase | H2O + dTDP-4-dehydro-6-deoxy-alpha-D-glucose <-> dTDP-alpha-D-glucose | intracellular | 4.2.1.46 | OBV_05410 | -